Pathway: Proteasome - Streptomyces sp. S1D4-11
KEGG pathway stsd03050
Organism: Streptomyces sp. S1D4-11 (Prokaryotes > Bacteria > Actinomycetota > Streptomyces)
Genes are placed on KEGG's reference pathway by orthology. The organism may not use every step.
Class: Genetic Information Processing > Folding, sorting and degradation

The proteasome is a protein-destroying apparatus involved in many essential cellular functions, such as regulation of cell cycle, cell differentiation, signal transduction pathways, antigen processing for appropriate immune responses, stress signaling, inflammatory responses, and apoptosis. It is capable of degrading a variety of cellular proteins in a rapid and timely fashion and most substrate proteins are modified by ubiquitin before their degradation by the proteasome. The proteasome is a large protein complex consisting of a proteolytic core called the 20S particle and ancillary factors that regulate its activity in various ways. The most common form is the 26S proteasome containing one 20S core particle and two 19S regulatory particles that enable the proteasome to degrade ubiquitinated proteins by an ATP-dependent mechanism. Another form is the immunoproteasome containing two 11S regulatory particles, PA28 alpha and PA28 beta, which are induced by interferon gamma under the conditions of intensified immune response. Other regulatory particles include PA28 gamma and PA200. Although PA28 gamma also belongs to a family of activators of the 20S proteasome, it is localized within the nucleus and forms a homoheptamer. PA28 gamma has been implicated in the regulation of cell cycle progression and apoptosis. PA200 has been identified as a large nuclear protein that stimulates proteasomal hydrolysis of peptides.

Genes
* arc (HEP87_13610): (GenBank) proteasome ATPase [K13527]
* prcB (HEP87_13590): (GenBank) proteasome subunit beta [K03433; EC 3.4.25.1]
